Cardiolipin Biosynthesis CL(16:0/i-16:0/17:0/a-25:0) (SMP0513171)

Organism: Mus musculus
Category: Metabolite Pathway / Metabolic

Summary:
Cardiolipin (CL) is an important component of the inner mitochondrial membrane where it constitutes about 20% of the total lipid composition. It is essential for the optimal function of numerous enzymes that are involved in mitochondrial energy metabolism (Wikipedia). Cardiolipin biosynthesis occurs mainly in the mitochondria, but there also exists an alternative synthesis route for CDP-diacylglycerol that takes place in the endoplasmic reticulum. This second route may supplement this pathway. All membrane-localized enzymes are coloured dark green in the image. First, dihydroxyacetone phosphate (or glycerone phosphate) from glycolysis is used by the cytosolic enzyme glycerol-3-phosphate dehydrogenase [NAD(+)] to synthesize sn-glycerol 3-phosphate. Second, the mitochondrial outer membrane enzyme glycerol-3-phosphate acyltransferase esterifies an acyl-group to the sn-1 position of sn-glycerol 3-phosphate to form 1-acyl-sn-glycerol 3-phosphate (lysophosphatidic acid or LPA). Third, the enzyme 1-acyl-sn-glycerol-3-phosphate acyltransferase converts LPA into phosphatidic acid (PA or 1,2-diacyl-sn-glycerol 3-phosphate) by esterifying an acyl-group to the sn-2 position of the glycerol backbone. PA is then transferred to the inner mitochondrial membrane to continue cardiolipin synthesis. Fourth, magnesium-dependent phosphatidate cytidylyltransferase catalyzes the conversion of PA into CDP-diacylglycerol. Fifth, CDP-diacylglycerol--glycerol-3-phosphate 3-phosphatidyltransferase synthesizes phosphatidylglycerophosphate (PGP). Sixth, phosphatidylglycerophosphatase and protein-tyrosine phosphatase dephosphorylates PGP to form phosphatidylglycerol (PG). Last, cardiolipin synthase catalyzes the synthesis of cardiolipin by transferring a phosphatidyl group from a second CDP-diacylglycerol to PG. It requires a divalent metal cation cofactor.

Proteins:
Glycerol-3-phosphate dehydrogenase [NAD(+)], cytoplasmic (Gpd1, P13707); Glycerol-3-phosphate dehydrogenase [NAD(+)], cytoplasmic (Gpd1, Q5DTS5); 1-Acyl-sn-glycerol-3-phosphate acyltransferase epsilon (Agpat5, Q9D1E8); 1-acyl-sn-glycerol-3-phosphate acyltransferase epsilon (Agpat5, Q8CGN6); Phosphatidate cytidylyltransferase 2 (Cds2, Q99L43); Phosphatidate cytidylyltransferase 2 (Cds2, Q6NSU1); CDP-diacylglycerol--glycerol-3-phosphate 3-phosphatidyltransferase, mitochondrial (Pgs1, Q8BHF7); CDP-diacylglycerol--glycerol-3-phosphate 3-phosphatidyltransferase, mitochondrial (Pgs1, Q8R4R7); Phosphatidylglycerophosphatase and protein-tyrosine phosphatase 1 (Ptpmt1, Q66GT5); Phosphatidylglycerophosphatase and protein-tyrosine phosphatase 1 (Ptpmt1, Q9D622); Glycerol-3-phosphate acyltransferase; Cardiolipin synthase

Genes in the diagram:
Gpam, Crls1

Metabolites:
Coenzyme A; Cytidine monophosphate; Cytidine triphosphate; Dihydroxyacetone phosphate; Glycerol 3-phosphate; Hydrogen Ion; Isohexadecanoyl-CoA; LysoPA(16:0/0:0); NAD; NADH; PG(16:0/16:0); Phosphate; Pyrophosphate; Water

Reactions among these elements:
1. Dihydroxyacetone phosphate + NADH => Glycerol 3-phosphate + NAD; catalyst: Glycerol-3-phosphate dehydrogenase [NAD(+)], cytoplasmic (Gpd1)

References:
PMID 3027100, PMID 3755721, PMID 3015943, PMID 1721057, PMID 16682971, PMID 16141072